Pathway: Amino sugar and nucleotide sugar metabolism - Pseudomonas aeruginosa NCGM2.S1
KEGG pathway pnc00520
Organism: Pseudomonas aeruginosa NCGM2.S1 (Prokaryotes > Bacteria > other Gammaproteobacteria > Pseudomonas)
The steps and any description are KEGG's general ones. This genome's genes are matched to them by orthology.
Class: Metabolism > Glycan biosynthesis and metabolism

UDP-MurNAc biosynthesis, Fru-6P => UDP-MurNAc (module M00995, complete in this genome)
Step 1: D-Fructose 6-phosphate => D-Glucosamine 6-phosphate. L-Glutamine + D-Fructose 6-phosphate <=> L-Glutamate + D-Glucosamine 6-phosphate (R00768, EC 2.6.1.16). Catalysed by glutamine---fructose-6-phosphate transaminase (isomerizing): glmS (NCGM2_4941), glmS (NCGM2_6337).
Step 2: D-Glucosamine 6-phosphate <=> alpha-D-Glucosamine 1-phosphate. alpha-D-Glucosamine 1-phosphate <=> D-Glucosamine 6-phosphate (R02060, EC 5.4.2.10). Catalysed by phosphoglucosamine mutase: glmM (NCGM2_0787).
Step 3: alpha-D-Glucosamine 1-phosphate => N-Acetyl-alpha-D-glucosamine 1-phosphate. Acetyl-CoA + alpha-D-Glucosamine 1-phosphate <=> CoA + N-Acetyl-alpha-D-glucosamine 1-phosphate (R05332, EC 2.3.1.157). Catalysed by bifunctional UDP-N-acetylglucosamine pyrophosphorylase / glucosamine-1-phosphate N-acetyltransferase: glmU (NCGM2_6340).
Step 4: N-Acetyl-alpha-D-glucosamine 1-phosphate => UDP-N-acetyl-alpha-D-glucosamine. UTP + N-Acetyl-alpha-D-glucosamine 1-phosphate <=> Diphosphate + UDP-N-acetyl-alpha-D-glucosamine (R00416, EC 2.7.7.23). Catalysed by bifunctional UDP-N-acetylglucosamine pyrophosphorylase / glucosamine-1-phosphate N-acetyltransferase: glmU.
Step 5: UDP-N-acetyl-alpha-D-glucosamine => UDP-N-acetyl-3-(1-carboxyvinyl)-D-glucosamine. Phosphoenolpyruvate + UDP-N-acetyl-alpha-D-glucosamine <=> UDP-N-acetyl-3-(1-carboxyvinyl)-D-glucosamine + Orthophosphate (R00660, EC 2.5.1.7). Catalysed by UDP-N-acetylglucosamine 1-carboxyvinyltransferase: murA (NCGM2_1152).
Step 6: UDP-N-acetyl-3-(1-carboxyvinyl)-D-glucosamine => UDP-N-acetylmuramate. UDP-N-acetylmuramate + NAD+ <=> UDP-N-acetyl-3-(1-carboxyvinyl)-D-glucosamine + NADH + H+ (R03191, EC 1.3.1.98). Catalysed by UDP-N-acetylmuramate dehydrogenase: murB (NCGM2_4091). Alternatively: UDP-N-acetylmuramate + NADP+ <=> UDP-N-acetyl-3-(1-carboxyvinyl)-D-glucosamine + NADPH + H+ (R03192, EC 1.3.1.98). Catalysed by UDP-N-acetylmuramate dehydrogenase: murB.

UDP-MurNAc biosynthesis, anhMurNAc => UDP-MurNAc (module M00996, complete in this genome)
Step 1: 1,6-Anhydro-N-acetyl-beta-muramate => N-Acetylmuramic acid 6-phosphate. ATP + 1,6-Anhydro-N-acetyl-beta-muramate + H2O <=> ADP + N-Acetylmuramic acid 6-phosphate (R12755, EC 2.7.1.170). Catalysed by anhydro-N-acetylmuramic acid kinase: anmK (NCGM2_5537).
Step 2: N-Acetylmuramic acid 6-phosphate => N-Acetylmuramate. N-Acetylmuramic acid 6-phosphate + H2O <=> N-Acetylmuramate + Orthophosphate (R11785, EC 3.1.3.105). Catalysed by N-acetyl-D-muramate 6-phosphate phosphatase: NCGM2_4283.
Step 3: N-Acetylmuramate => N-Acetylmuramic acid alpha-1-phosphate. N-Acetylmuramate + ATP <=> N-Acetylmuramic acid alpha-1-phosphate + ADP (R11024, EC 2.7.1.221). Catalysed by N-acetylmuramate 1-kinase: NCGM2_5590.
Step 4: N-Acetylmuramic acid alpha-1-phosphate => UDP-N-acetylmuramate. N-Acetylmuramic acid alpha-1-phosphate + UTP <=> UDP-N-acetylmuramate + Diphosphate (R11025, EC 2.7.7.99). Catalysed by N-acetyl-alpha-D-muramate 1-phosphate uridylyltransferase: NCGM2_5589.

UDP-Glc biosynthesis, Glc => UDP-Glc (module M00549, complete in this genome)
Step 1: alpha-D-Glucose => alpha-D-Glucose 6-phosphate. ATP + alpha-D-Glucose <=> ADP + alpha-D-Glucose 6-phosphate (R01786, EC 2.7.1.2). Catalysed by glucokinase: glk (NCGM2_4307).
Step 2: alpha-D-Glucose 6-phosphate <=> D-Glucose 1-phosphate. D-Glucose 1-phosphate <=> alpha-D-Glucose 6-phosphate (R00959, EC 5.4.2.2). Catalysed by phosphomannomutase / phosphoglucomutase: algC (NCGM2_6087).
Step 3: D-Glucose 1-phosphate <=> UDP-glucose. UTP + D-Glucose 1-phosphate <=> Diphosphate + UDP-glucose (R00289, EC 2.7.7.9). Catalysed by UTP--glucose-1-phosphate uridylyltransferase: galU (NCGM2_2998).

GDP-Man biosynthesis, Fru-6P => GDP-Man (module M01000, complete in this genome)
Step 1: D-Fructose 6-phosphate <=> D-Mannose 6-phosphate. D-Mannose 6-phosphate <=> D-Fructose 6-phosphate (R00772, EC 5.3.1.8). Catalysed by mannose-1-phosphate guanylyltransferase / mannose-6-phosphate isomerase: pslB (NCGM2_3242), algA (NCGM2_4677), wbpW (NCGM2_6229).
Step 2: D-Mannose 6-phosphate <=> D-Mannose 1-phosphate (R01818, EC 5.4.2.8). Catalysed by phosphomannomutase / phosphoglucomutase: algC.
Step 3: D-Mannose 1-phosphate <=> GDP-mannose. GTP + D-Mannose 1-phosphate <=> Diphosphate + GDP-mannose (R00885, EC 2.7.7.13). Catalysed by mannose-1-phosphate guanylyltransferase / mannose-6-phosphate isomerase: pslB, algA, wbpW.

Further reactions
UDP-glucose => UDP-glucuronate. UDP-glucose + H2O + 2 NAD+ <=> UDP-glucuronate + 2 NADH + 2 H+ (R00286, EC 1.1.1.22). Catalysed by UDPglucose 6-dehydrogenase: ugd (NCGM2_2997), NCGM2_4685.
UDP-glucose <=> UDP-alpha-D-galactose (R00291, EC 5.1.3.2). Catalysed by UDP-glucose 4-epimerase: NCGM2_5269.
Chitin => N-Acetyl-D-glucosamine. Chitin + H2O <=> N-Acetyl-D-glucosamine + Chitin (R01206, EC 3.2.1.14). Catalysed by chitinase: chiC (NCGM2_3310).
N-Acetyl-D-glucosamine 6-phosphate => D-Glucosamine 6-phosphate. N-Acetyl-D-glucosamine 6-phosphate + H2O <=> D-Glucosamine 6-phosphate + Acetate (R02059, EC 3.5.1.25). Catalysed by N-acetylglucosamine-6-phosphate deacetylase: nagA (NCGM2_4940).
N-Acetyl-D-glucosamine => N-Acetyl-D-glucosamine 6-phosphate. Protein N(pi)-phospho-L-histidine + N-Acetyl-D-glucosamine <=> Protein histidine + N-Acetyl-D-glucosamine 6-phosphate (R05199, EC 2.7.1.193). Catalysed by N-acetylglucosamine PTS system EIICBA or EIICB component: nagE (NCGM2_4943).
N-Acetyl-D-glucosamine => N-Acetyl-alpha-D-glucosamine 1-phosphate. N-Acetyl-D-glucosamine + ATP <=> N-Acetyl-alpha-D-glucosamine 1-phosphate + ADP (R08968, EC 2.7.1.162, 2.7.1.-). Catalysed by N-acetylmuramate 1-kinase: NCGM2_5590.
Chitin => Chitobiose. Chitin + H2O <=> Chitobiose + Chitin (R02334, EC 3.2.1.14). Catalysed by chitinase: chiC.
Chitobiose => N-Acetyl-D-glucosamine. Chitobiose + H2O <=> 2 N-Acetyl-D-glucosamine (R00022, EC 3.2.1.52). Catalysed by beta-N-acetylhexosaminidase: nagZ (NCGM2_4120).
alpha-D-Glucose 6-phosphate <=> beta-D-Fructose 6-phosphate (R02740, EC 5.3.1.9). Catalysed by glucose-6-phosphate isomerase: pgi (NCGM2_0807).
alpha-D-Glucose 6-phosphate <=> D-Fructose 6-phosphate (R13199, EC 5.3.1.9). Catalysed by glucose-6-phosphate isomerase: pgi.
D-Glucose 1-phosphate => dTDP-glucose. dTTP + D-Glucose 1-phosphate <=> Diphosphate + dTDP-glucose (R02328, EC 2.7.7.24). Catalysed by glucose-1-phosphate thymidylyltransferase: rmlA (NCGM2_5919).
GDP-mannose => GDP-D-mannuronate. GDP-mannose + H2O + 2 NAD+ <=> GDP-D-mannuronate + 2 NADH + 2 H+ (R00880, EC 1.1.1.132). Catalysed by GDP-mannose 6-dehydrogenase: algD (NCGM2_4665).
D-Fructose => D-Fructose 6-phosphate. ATP + D-Fructose <=> ADP + D-Fructose 6-phosphate (R00760, EC 2.7.1.4). Catalysed by fructokinase: mtlZ (NCGM2_3352).

Modules complete in this genome
UDP-Glc biosynthesis, Glc => UDP-Glc (M00549)
UDP-GlcNAc biosynthesis, prokaryotes, Fru-6P => UDP-GlcNAc (M00909)
UDP-MurNAc biosynthesis, Fru-6P => UDP-MurNAc (M00995)
UDP-MurNAc biosynthesis, anhMurNAc => UDP-MurNAc (M00996)
GDP-Man biosynthesis, Fru-6P => GDP-Man (M01000)
